AGORA2 Bacillus cereus HuA2 3: Geraniol degradation
Organism: Bacillus cereus HuA2 3
3 reactions and 9 genes.

reaction | equation | compartment | EC | gene rule | PMID
geranyl-diphosphate diphosphate-lyase [(3R)-linalool-forming] | Geranyl diphosphate + H2O <=> (3R)-Linalool + Diphosphate | cytosol | - | WP_000684758.1 or IG5_RS11965 | -
geranial:NAD+ oxidoreductase | H2O + NAD+ + trans-Citral <=> Geranic acid + 2 H+ + NADH | cytosol | - | IG5_RS23105 or WP_000039425.1 or IG5_RS16130 or WP_000414844.1 | -
3-hydroxy-5-methylhex-4-enoyl-CoA:NAD+ oxidoreductase | 3-Hydroxy-5-methylhex-4-enoyl-CoA + NAD+ <=> 5-Methyl-3-oxo-4-hexenoyl-CoA + H+ + NADH | cytosol | - | IG5_RS19145 or WP_000486372.1 or IG5_RS00525 | -